One subsystem of EMBL GEMs Vibrio alginolyticus RM 24 2, a genome-scale metabolic model of Vibrio alginolyticus RM 24 2: 38 reactions and 19 genes.
The model file names no subsystems; reactions are grouped by the subsystem or pathway that their identifiers have in BiGG, VMH, KEGG or MetaCyc, so a group may be only a fragment of its pathway.

1. 1,4-alpha-D-glucan transport via diffusion (extracellular to periplasm) irreversible, EC 2.4.1.161
   1,4-alpha-D-glucan [extracellular space] → 1,4-alpha-D-glucan [periplasm]
   Genes: WP_053308922.1

2. Adenosine transport via diffusion (extracellular to periplasm)
   Adenosine [extracellular space] ⇌ Adenosine [periplasm]
   Genes: WP_053310881.1

3. Arsenate transporter (extracellular to periplasm)
   Arsenate [extracellular space] ⇌ Arsenate [periplasm]
   Genes: WP_053309853.1 or WP_053310221.1

4. Benzoate transport via diffusion (extracellular to periplasm)
   Benzoate [extracellular space] ⇌ Benzoate [periplasm]
   Genes: WP_053309853.1 or WP_053310221.1

5. Chloramphenicol transport via TolC system
   Chloramphenicol [periplasm] + H+ [periplasm] → H+ [cytosol] + Chloramphenicol [extracellular space]
   Genes: (WP_053309231.1 and WP_053309233.1 and WP_053310634.1) or (WP_053309232.1 and WP_053309233.1 and WP_053310753.1) or (WP_053309233.1 and WP_053309752.1 and WP_053310753.1) or (WP_053309233.1 and WP_053310634.1 and WP_053310753.1)

6. Deoxyadenosine transport via diffusion (extracellular to periplasm)
   Deoxyadenosine [extracellular space] ⇌ Deoxyadenosine [periplasm]
   Genes: WP_053310881.1

7. Deoxycytidine transport via diffusion (extracellular to periplasm)
   Deoxycytidine [extracellular space] ⇌ Deoxycytidine [periplasm]
   Genes: WP_053310881.1

8. Fatty acid (dodecanoate) transport via facilitated irreversible diffusion (extracellular to periplasm)
   Dodecanoate (n-C12:0) [extracellular space] → Dodecanoate (n-C12:0) [periplasm]
   Genes: WP_053310190.1 or WP_053311723.1

9. Doxorubicin transport via TolC system
   Doxorubicin [periplasm] + H+ [periplasm] → H+ [cytosol] + Doxorubicin [extracellular space]
   Genes: (WP_053309231.1 and WP_053309233.1 and WP_053310634.1) or (WP_053309232.1 and WP_053309233.1 and WP_053310753.1) or (WP_053309233.1 and WP_053309752.1 and WP_053310753.1) or (WP_053309233.1 and WP_053310634.1 and WP_053310753.1)

10. Deoxyuridine transport via diffusion (extracellular to periplasm)
   Deoxyuridine [extracellular space] ⇌ Deoxyuridine [periplasm]
   Genes: WP_053310881.1

11. Ferric-dicitrate transport via ton system (extracellular)
   Fe(III)dicitrate [extracellular space] + H+ [periplasm] → H+ [cytosol] + Fe(III)dicitrate [periplasm]
   Genes: WP_053310052.1 and WP_053310053.1 and WP_053311447.1 and WP_053311472.1

12. Fe-enterobactin transport via ton system (extracellular)
   Fe-enterobactin [extracellular space] + H+ [periplasm] → H+ [cytosol] + Fe-enterobactin [periplasm]
   Genes: WP_053310052.1 and WP_053310053.1 and WP_053311472.1

13. Fusidic acid transport via TolC system
   Fusidic acid [periplasm] + H+ [periplasm] → H+ [cytosol] + Fusidic acid [extracellular space]
   Genes: (WP_053309231.1 and WP_053309233.1 and WP_053310634.1) or (WP_053309232.1 and WP_053309233.1 and WP_053310753.1) or (WP_053309233.1 and WP_053309752.1 and WP_053310753.1) or (WP_053309233.1 and WP_053310634.1 and WP_053310753.1)

14. Guanine transport via diffusion (extracellular to periplasm)
   Guanine [extracellular space] ⇌ Guanine [periplasm]
   Genes: WP_053309853.1 or WP_053310221.1 or WP_053310881.1

15. Bicarbonate transport via diffusion (extracellular to periplasm)
   Bicarbonate [extracellular space] ⇌ Bicarbonate [periplasm]

16. Hexadecanoate transport via facilitated irreversible diffusion (extracellular to periplasm)
   Hexadecanoate (n-C16:0) [extracellular space] → Hexadecanoate (n-C16:0) [periplasm]
   Genes: WP_053310190.1 or WP_053311723.1

17. Hexadecenoate transport via facilitated irreversible diffusion (extracellular to periplasm)
   Hexadecenoate (n-C16:1) [extracellular space] → Hexadecenoate (n-C16:1) [periplasm]
   Genes: WP_053310190.1 or WP_053311723.1

18. 4-hydroxyphenylacetate transport via diffusion (extracellular to periplasm)
   4-Hydroxyphenylacetate [extracellular space] ⇌ 4-Hydroxyphenylacetate [periplasm]
   Genes: WP_053310066.1 or WP_053310595.1 or WP_053310857.1

19. Inosine transport via diffusion (extracellular to periplasm)
   Inosine [extracellular space] ⇌ Inosine [periplasm]
   Genes: WP_053310881.1

20. Maltohexaose transport via diffusion (extracellular to periplasm) irreversible
   Maltohexaose [extracellular space] → Maltohexaose [periplasm]
   Genes: WP_053308922.1

21. MaltopentaoseMaltotriose transport via diffusion (extracellular to periplasm) irreversible
   Maltopentaose [extracellular space] → Maltopentaose [periplasm]
   Genes: WP_053308922.1

22. MaltoseMaltotriose transport via diffusion (extracellular to periplasm) irreversible
   Maltose [extracellular space] → Maltose [periplasm]
   Genes: WP_053308922.1

23. Maltotriose transport via diffusion (extracellular to periplasm) irreversible
   Maltotriose [extracellular space] → Maltotriose [periplasm]
   Genes: WP_053308922.1

24. MaltotetraoseMaltotriose transport via diffusion (extracellular to periplasm) irreversible
   Maltotetraose [extracellular space] → Maltotetraose [periplasm]
   Genes: WP_053308922.1

25. Minocycline transport via TolC system
   H+ [periplasm] + Minocycline [periplasm] → H+ [cytosol] + Minocycline [extracellular space]
   Genes: (WP_053309231.1 and WP_053309233.1 and WP_053310634.1) or (WP_053309232.1 and WP_053309233.1 and WP_053310753.1) or (WP_053309233.1 and WP_053309752.1 and WP_053310753.1) or (WP_053309233.1 and WP_053310634.1 and WP_053310753.1)

26. Octadecanoate transport via facilitated irreversible diffusion (extracellular to periplasm)
   Octadecanoate (n-C18:0) [extracellular space] → Octadecanoate (n-C18:0) [periplasm]
   Genes: WP_053310190.1 or WP_053311723.1

27. Octadecenoate (n-C18:1) transport via facilitated irreversible diffusion (extracellular to periplasm)
   Octadecenoate (n-C18:1) [extracellular space] → Octadecenoate (n-C18:1) [periplasm]
   Genes: WP_053310190.1 or WP_053311723.1

28. Protoheme transport irreversible out via diffusion (periplasm to extracellular)
   Protoheme [periplasm] → Protoheme [extracellular space]

29. Salmochelin S4 Fe III transport via ton system extracellular
   H+ [periplasm] + Salmochelin-S4-Fe-III [extracellular space] → H+ [cytosol] + Salmochelin-S4-Fe-III [periplasm]

30. Toluene  outer membrane porin transport
   Toluene [extracellular space] ⇌ Toluene [periplasm]
   Genes: WP_053309853.1 or WP_053310221.1

31. Tetradecanoate transport via facilitated irreversible diffusion (extracellular to periplasm)
   Tetradecanoate (n-C14:0) [extracellular space] → Tetradecanoate (n-C14:0) [periplasm]
   Genes: WP_053310190.1 or WP_053311723.1

32. Tetradecenoate transport via facilitated irreversible diffusion (extracellular to periplasm)
   Tetradecenoate (n-C14:1) [extracellular space] → Tetradecenoate (n-C14:1) [periplasm]
   Genes: WP_053310190.1 or WP_053311723.1

33. Tetracycline transport via TolC system
   H+ [periplasm] + Tetracycline [periplasm] → H+ [cytosol] + Tetracycline [extracellular space]
   Genes: (WP_053309231.1 and WP_053309233.1 and WP_053310634.1) or (WP_053309232.1 and WP_053309233.1 and WP_053310753.1) or (WP_053309233.1 and WP_053309752.1 and WP_053310753.1) or (WP_053309233.1 and WP_053310634.1 and WP_053310753.1)

34. Uridine transport via diffusion (extracellular to periplasm)
   Uridine [extracellular space] ⇌ Uridine [periplasm]
   Genes: WP_053310881.1

35. Novobiocin transport via diffusion (extracellular to periplasm)
   Novobiocin [extracellular space] ⇌ Novobiocin [periplasm]
   Genes: none (spontaneous)

36. Novobiocin transport via TolC system
   H+ [periplasm] + Novobiocin [periplasm] → H+ [cytosol] + Novobiocin [extracellular space]
   Genes: (WP_053309231.1 and WP_053309233.1 and WP_053310634.1) or (WP_053309232.1 and WP_053309233.1 and WP_053310753.1) or (WP_053309233.1 and WP_053309752.1 and WP_053310753.1) or (WP_053309233.1 and WP_053310634.1 and WP_053310753.1)

37. Rifampin transport via diffusion (extracellular to periplasm)
   Rifampin [extracellular space] ⇌ Rifampin [periplasm]
   Genes: none (spontaneous)

38. Rifampin transport via TolC system
   H+ [periplasm] + Rifampin [periplasm] → H+ [cytosol] + Rifampin [extracellular space]
   Genes: (WP_053309231.1 and WP_053309233.1 and WP_053310634.1) or (WP_053309232.1 and WP_053309233.1 and WP_053310753.1) or (WP_053309233.1 and WP_053309752.1 and WP_053310753.1) or (WP_053309233.1 and WP_053310634.1 and WP_053310753.1)

Genes: WP_053308922.1, WP_053310881.1, WP_053309853.1, WP_053310221.1, WP_053309231.1, WP_053309233.1, WP_053310634.1, WP_053309232.1, WP_053310753.1, WP_053309752.1, WP_053310190.1, WP_053311723.1, WP_053310052.1, WP_053310053.1, WP_053311447.1, WP_053311472.1, WP_053310066.1, WP_053310595.1, WP_053310857.1

Subsystem: Transport, Outer Membrane